One subsystem of SRR9220540.asm1 (Gibbons-Lab/2021_microbiome_course_data), a genome-scale metabolic model of an organism or community that the file does not name: 23 reactions and 28 genes.
The model file names no subsystems; reactions are grouped by the subsystem or pathway that their identifiers have in BiGG, VMH, KEGG or MetaCyc, so a group may be only a fragment of its pathway.

reaction | equation | compartment | EC | gene rule | PMID
GABA transport via ABC system  periplasm | 4-Aminobutanoate [periplasm] + ATP [cytosol] + H2O [cytosol] → 4-Aminobutanoate [cytosol] + ADP [cytosol] + H+ [cytosol] + Phosphate [cytosol] | several | - | k141_1333_23 and k141_1566_20 and k141_835_32 | -
L Alaninylglutamate  LalaLglu  transport via ABC system  periplasm | L-alanine-L-glutamate [periplasm] + ATP [cytosol] + H2O [cytosol] → L-alanine-L-glutamate [cytosol] + ADP [cytosol] + H+ [cytosol] + Phosphate [cytosol] | several | - | k141_1504_27 and k141_1504_29 and k141_1504_30 and k141_1504_31 and k141_1504_32 | -
L Alaninylhistidine  Ala His  transport via ABC system  periplasm | L alaninylhistidine [periplasm] + ATP [cytosol] + H2O [cytosol] → ADP [cytosol] + L alaninylhistidine [cytosol] + H+ [cytosol] + Phosphate [cytosol] | several | - | k141_1504_27 and k141_1504_29 and k141_1504_30 and k141_1504_31 and k141_1504_32 | -
L Alaninylleucine  Ala Leu  transport via ABC system  periplasm | L alaninylleucine [periplasm] + ATP [cytosol] + H2O [cytosol] → ADP [cytosol] + L alaninylleucine [cytosol] + H+ [cytosol] + Phosphate [cytosol] | several | - | k141_1504_27 and k141_1504_29 and k141_1504_30 and k141_1504_31 and k141_1504_32 | -
L Alaninylthreonine  Ala thr  transport via ABC system  periplasm | L alaninylthreonine [periplasm] + ATP [cytosol] + H2O [cytosol] → ADP [cytosol] + L alaninylthreonine [cytosol] + H+ [cytosol] + Phosphate [cytosol] | several | - | k141_1504_27 and k141_1504_29 and k141_1504_30 and k141_1504_31 and k141_1504_32 | -
L Alaninyltryptophan  Ala Trp  transport via ABC system  periplasm | L alaninyltryptophan [periplasm] + ATP [cytosol] + H2O [cytosol] → ADP [cytosol] + L alaninyltryptophan [cytosol] + H+ [cytosol] + Phosphate [cytosol] | several | - | k141_1504_27 and k141_1504_29 and k141_1504_30 and k141_1504_31 and k141_1504_32 | -
Carnosine transport via ABC system  periplasm | ATP [cytosol] + L-Carnosine [periplasm] + H2O [cytosol] → ADP [cytosol] + L-Carnosine [cytosol] + H+ [cytosol] + Phosphate [cytosol] | several | - | k141_1504_27 and k141_1504_29 and k141_1504_30 and k141_1504_31 and k141_1504_32 | -
D Ornithine transport via ABC system  periplasm | ATP [cytosol] + H2O [cytosol] + D-Ornithine [periplasm] → ADP [cytosol] + H+ [cytosol] + D-Ornithine [cytosol] + Phosphate [cytosol] | several | - | k141_1333_16 and k141_1333_18 and k141_809_122 and k141_809_123 | -
D valine transport via ABC system  periplasm | ATP [cytosol] + H2O [cytosol] + D Valine [periplasm] → ADP [cytosol] + H+ [cytosol] + Phosphate [cytosol] + D Valine [cytosol] | several | - | k141_1584_113 and k141_1584_114 and k141_1584_115 and k141_1584_116 and k141_1584_119 | -
L Glycinylglutamine  Gly Gln  transport via ABC system  periplasm | ATP [cytosol] + L glycinylglutamine [periplasm] + H2O [cytosol] → ADP [cytosol] + L glycinylglutamine [cytosol] + H+ [cytosol] + Phosphate [cytosol] | several | - | k141_1504_27 and k141_1504_29 and k141_1504_30 and k141_1504_31 and k141_1504_32 | -
L Glycinylglutamate  Gly Glu  transport via ABC system  periplasm | ATP [cytosol] + L glycinylglutamate [periplasm] + H2O [cytosol] → ADP [cytosol] + L glycinylglutamate [cytosol] + H+ [cytosol] + Phosphate [cytosol] | several | - | k141_1504_27 and k141_1504_29 and k141_1504_30 and k141_1504_31 and k141_1504_32 | -
L Glycinilglycine  Gly Gly  transport via ABC system  periplasm | ATP [cytosol] + Glycylglycine [periplasm] + H2O [cytosol] → ADP [cytosol] + Glycylglycine [cytosol] + H+ [cytosol] + Phosphate [cytosol] | several | - | k141_1504_27 and k141_1504_29 and k141_1504_30 and k141_1504_31 and k141_1504_32 | -
L Glycinylmethionine  Gly Met  transport via ABC system  periplasm | ATP [cytosol] + L Glycinylmethionine [periplasm] + H2O [cytosol] → ADP [cytosol] + L Glycinylmethionine [cytosol] + H+ [cytosol] + Phosphate [cytosol] | several | - | k141_1504_27 and k141_1504_29 and k141_1504_30 and k141_1504_31 and k141_1504_32 | -
L Glycinilphenylalanin  Gly Phe  transport via ABC system  periplasm | ATP [cytosol] + Glycylphenylalanine [periplasm] + H2O [cytosol] → ADP [cytosol] + Glycylphenylalanine [cytosol] + H+ [cytosol] + Phosphate [cytosol] | several | - | k141_1504_27 and k141_1504_29 and k141_1504_30 and k141_1504_31 and k141_1504_32 | -
L Glycinylserine  Gly Ser  transport via ABC system  periplasm | ATP [cytosol] + L glycinylserine [periplasm] + H2O [cytosol] → ADP [cytosol] + L glycinylserine [cytosol] + H+ [cytosol] + Phosphate [cytosol] | several | - | k141_1504_27 and k141_1504_29 and k141_1504_30 and k141_1504_31 and k141_1504_32 | -
L Histidinylglycine  His Gly  transport via ABC system  periplasm | ATP [cytosol] + H2O [cytosol] + L histidinylglycine [periplasm] → ADP [cytosol] + H+ [cytosol] + L histidinylglycine [cytosol] + Phosphate [cytosol] | several | - | k141_1504_27 and k141_1504_29 and k141_1504_30 and k141_1504_31 and k141_1504_32 | -
L Histidinylhistidine  His His  transport via ABC system  periplasm | ATP [cytosol] + H2O [cytosol] + L histidinylhistidine [periplasm] → ADP [cytosol] + H+ [cytosol] + L histidinylhistidine [cytosol] + Phosphate [cytosol] | several | - | k141_1504_27 and k141_1504_29 and k141_1504_30 and k141_1504_31 and k141_1504_32 | -
L leucylleucine  leuleu  transport via ABC system  periplasm | ATP [cytosol] + H2O [cytosol] + Leucylleucine [periplasm] → ADP [cytosol] + H+ [cytosol] + Leucylleucine [cytosol] + Phosphate [cytosol] | several | - | k141_1504_27 and k141_1504_29 and k141_1504_30 and k141_1504_31 and k141_1504_32 | -
Phenylacetaldehyde transport via ABC system  periplasm | ATP [cytosol] + H2O [cytosol] + Phenylacetaldehyde [periplasm] → ADP [cytosol] + H+ [cytosol] + Phenylacetaldehyde [cytosol] + Phosphate [cytosol] | several | - | k141_69_7 | -
Phenyl ethylamine transport via ABC system  periplasm | ATP [cytosol] + H2O [cytosol] + Phenethylamine [periplasm] → ADP [cytosol] + H+ [cytosol] + Phenethylamine [cytosol] + Phosphate [cytosol] | several | - | k141_69_7 | -
Siroheme transport via ABC system  periplasm to cytosol | ATP [cytosol] + H2O [cytosol] + Siroheme [periplasm] → ADP [cytosol] + H+ [cytosol] + Phosphate [cytosol] + Siroheme [cytosol] | several | - | k141_1154_12 and k141_1154_13 and k141_1154_8 and k141_2163_8 | -
Urea transport via ABC system (periplasm) | ATP [cytosol] + H2O [cytosol] + Urea [periplasm] → ADP [cytosol] + H+ [cytosol] + Phosphate [cytosol] + Urea [cytosol] | several | - | k141_1584_113 and k141_1584_114 and k141_1584_116 | -
Pentanesulfonate transport via ABC system  periplasm | ATP [cytosol] + H2O [cytosol] + Pentanesulfonate [periplasm] → ADP [cytosol] + H+ [cytosol] + Pentanesulfonate [cytosol] + Phosphate [cytosol] | several | - | (k141_1997_22 and k141_1997_23 and k141_1997_24) or (k141_69_26 and k141_69_27 and k141_69_29) | -

Subsystem: Transport, ABC system